seed:Alanine biosynthesis/Pyruvate to L Alanine in Escherichia coli K-12
Subsystem of Escherichia coli str. K-12 substr. MG1655 merged with RP_model_1_1 (brsynth/rptools), a genome-scale metabolic model of Escherichia coli K-12. It holds 4 reactions and 4 genes.
The model file names no subsystems; reactions are grouped by the subsystem or pathway that their identifiers have in BiGG, VMH, KEGG or MetaCyc, so a group may be only a fragment of its pathway.

reaction | equation | compartment | EC | gene rule | PMID
R20F27F8B | D-alanine ⇌ L-alanine | cytoplasm | 5.1.1.1 | ALR1_ECOLI or ALR2_ECOLI | -
R98D4EF19 | 2-oxoglutarate + L-alanine ⇌ pyruvate + L-glutamate | cytoplasm | 2.6.1.2 | - | -
R16FBD0E6 | L-valine + 2-oxoglutarate ⇌ 3-methyl-2-oxobutanoate + L-glutamate | cytoplasm | 2.6.1.42, 2.6.1.6 | ILVE_ECOLI | -
RF6DE0874 | 3-methyl-2-oxobutanoate + L-alanine → L-valine + pyruvate | cytoplasm | 2.6.1.66 | AVTA_ECOLI | -